Pathway: Nucleotide excision repair - Bacillus thuringiensis serovar kurstaki HD-1
KEGG pathway bthi03420
Organism: Bacillus thuringiensis serovar kurstaki HD-1 (Prokaryotes > Bacteria > Bacilli > Bacillus)
Derived from the reference map by orthology, which does not show that the pathway is active here.
Class: Genetic Information Processing > Replication and repair

## Genes
- BTK_00265: transcription-repair coupling factor [K03723; EC 5.6.2.4]
- uvrA (BTK_27340): excinuclease ABC subunit A [K03701]
- BTK_27345: excinuclease ABC subunit B [K03702]
- uvrC (BTK_23720): excinuclease ABC subunit C [K03703]
- BTK_07430: ATP-dependent DNA helicase, UvrD/REP family protein [K03657; EC 5.6.2.4]
- BTK_15725: UvrD/REP helicase [K03657; EC 5.6.2.4]
- BTK_06025: UvrD/Rep family helicase [K03657; EC 5.6.2.4]
- BTK_01885: ATP-dependent DNA helicase PcrA [K03657; EC 5.6.2.4]
- BTK_30224: ATP-dependent DNA helicase PcrA [K03657; EC 5.6.2.4]
- BTK_24070: DNA polymerase I [K02335; EC 2.7.7.7]
- ligA (BTK_01890): NAD-dependent DNA ligase LigA [K01972; EC 6.5.1.2]
